Tyrosine metabolism in Neisseria meningitidis serogroup C (strain 8013)
Subsystem of Path2Models BMID000000142762, a genome-scale metabolic model of Neisseria meningitidis serogroup C (strain 8013). It holds 8 reactions and 6 genes.
The model assigns no subsystems; reactions are grouped by the KEGG pathway of their KEGG reaction, so a group may be only a fragment of its pathway. Arrows are two-way because the pipeline did not curate directions.

- 2 H(+) + succinate(2-) + NADPH <=> 4-oxobutanoate + H2O + NADP(+) in the intracellular. Succinate-semialdehyde:NADP+ oxidoreductase (EC 1.2.1.16, 1.2.1.79), encoded by NMV_0900. KEGG R00714.
- 2 H(+) + NADH(2-) + succinate(2-) <=> 4-oxobutanoate + H2O + NAD(+) in the intracellular. Succinate-semialdehyde:NAD+ oxidoreductase (EC 1.2.1.16, 1.2.1.24), encoded by NMV_0900. KEGG R00713.
- 3,4-dihydroxyphenylethyleneglycol + NAD(+) <=> H(+) + NADH(2-) + 3,4-dihydroxymandelaldehyde in the intracellular. 3,4-dihydroxyphenylethyleneglycol:NAD+ oxidoreductase (EC 1.1.1.1), encoded by NMV_1092 or NMV_1879. KEGG R04880.
- H2O + (3,4-dihydroxyphenyl)acetate + NAD(+) <=> H(+) + NADH(2-) + dioxygen + 4-hydroxyphenylacetate in the intracellular. 4-hydroxyphenylacetate,NADH:oxygen oxidoreductase (3-hydroxylating) (EC 1.14.14.9), encoded by NMV_2032. KEGG R02698.
- H2O + (3,4-dihydroxyphenyl)acetate + NAD(+) <=> H(+) + NADH(2-) + 3-hydroxyphenylacetate + dioxygen in the intracellular. 3-Hydroxyphenylacetate,NADH:oxygen oxidoreductase (3-hydroxylating) (EC 1.14.14.9), encoded by NMV_2032. KEGG R03299.
- H(+) + H2O + dioxygen + L-tyrosine zwitterion <=> H(+) + NH4(+) + 3-(4-hydroxyphenyl)pyruvate + hydrogen peroxide in the intracellular. L-Tyrosine:oxygen oxidoreductase (deaminating) (EC 1.4.3.2), encoded by NMV_0692 or NMV_0802. KEGG R00729.
- 2-oxoglutarate + L-tyrosine zwitterion <=> 3-(4-hydroxyphenyl)pyruvate + L-glutamate in the intracellular. L-tyrosine:2-oxoglutarate aminotransferase (EC 2.6.1.1, 2.6.1.5, 2.6.1.57, 2.6.1.9), encoded by NMV_0802 or NMV_0692. KEGG R00734.
- pyruvate + L-tyrosine zwitterion <=> 3-(4-hydroxyphenyl)pyruvate + L-alanine zwitterion in the intracellular. L-tyrosine:pyruvate aminotransferase (EC 2.6.1.58), encoded by NMV_0692 or NMV_0802. KEGG R09254.